One subsystem of E3R11 (sirno/niche_expansion_data), a genome-scale metabolic model of an organism or community that the file does not name: 3 reactions and 2 genes.
The model file names no subsystems; reactions are grouped by the subsystem or pathway that their identifiers have in BiGG, VMH, KEGG or MetaCyc, so a group may be only a fragment of its pathway.

reaction | equation | compartment | EC | gene rule | PMID
Glycerate kinase | ATP + (R)-Glycerate => 3-Phospho-D-glycerate + ADP + H+ | cytosol | 2.7.1.31 | SEED_fig_6666666_304704_peg_631 | -
Glycolate dehydrogenase (NAD) | Glyoxylate + H+ + NADH => Glycolate + NAD+ | cytosol | 1.1.1.79 | SEED_fig_6666666_304704_peg_1222 | -
Glycolate dehydrogenase (NADP) | Glyoxylate + H+ + NADPH => Glycolate + NADP+ | cytosol | 1.1.1.79 | SEED_fig_6666666_304704_peg_1222 | -

Subsystem: Glyoxylate Metabolism